Biosynthesis of amino acids - Longispora agrisoli K20-0274
KEGG pathway lon01230
Organism: Longispora agrisoli K20-0274
Projected from a reference pathway through KEGG orthologs, so not all of it need apply to this organism.
Only part of this genome's gene assignments is listed here.
Class: Pathway map

This map presents a modular architecture of the biosynthesis pathways of twenty amino acids, which may be viewed as consisting of the core part and its extensions. The core part is the KEGG module for conversion of three-carbon compounds from glyceraldehyde-3P to pyruvate, together with the pathways around serine and glycine. This KEGG module is the most conserved one in the KEGG MODULE database and is found in almost all the completely sequenced genomes. The extensions are the pathways containing the reaction modules RM001, RM033, RM032, and RM002 for biosynthesis of branched-chain amino acids (left) and basic amino acids (bottom), and the pathways for biosynthesis of histidine and aromatic amino acids (top right). It is interesting to note that the so-called essential amino acids that cannot be synthesized in human and other organisms generally appear in these extensions. Furthermore, the bottom extension of basic amino acids appears to be most divergent containing multiple pathways for lysine biosynthesis and multiple gene sets for arginine biosynthesis.

## Reactions
* (2S,4S)-4-Hydroxy-2,3,4,5-tetrahydrodipicolinate => 2,3,4,5-Tetrahydrodipicolinate. 2,3,4,5-Tetrahydrodipicolinate + NAD+ + H2O <=> (2S,4S)-4-Hydroxy-2,3,4,5-tetrahydrodipicolinate + NADH + H+ (R04198, EC 1.17.1.8). Catalysed by 4-hydroxy-tetrahydrodipicolinate reductase: dapB (R8Z50_28940).
* (2S,4S)-4-Hydroxy-2,3,4,5-tetrahydrodipicolinate => 2,3,4,5-Tetrahydrodipicolinate. 2,3,4,5-Tetrahydrodipicolinate + NADP+ + H2O <=> (2S,4S)-4-Hydroxy-2,3,4,5-tetrahydrodipicolinate + NADPH + H+ (R04199, EC 1.17.1.8). Catalysed by 4-hydroxy-tetrahydrodipicolinate reductase: dapB.
* 2,3,4,5-Tetrahydrodipicolinate => N-Succinyl-2-L-amino-6-oxoheptanedioate. Succinyl-CoA + 2,3,4,5-Tetrahydrodipicolinate + H2O <=> CoA + N-Succinyl-2-L-amino-6-oxoheptanedioate (R04365, EC 2.3.1.117). Catalysed by 2,3,4,5-tetrahydropyridine-2,6-dicarboxylate N-succinyltransferase: dapD (R8Z50_32380).
* 2-Dehydro-3-deoxy-D-arabino-heptonate 7-phosphate => 3-Dehydroquinate. 2-Dehydro-3-deoxy-D-arabino-heptonate 7-phosphate <=> 3-Dehydroquinate + Orthophosphate (R03083, EC 4.2.3.4). Catalysed by 3-dehydroquinate synthase: aroB (R8Z50_09965).
* Phosphoenolpyruvate => Pyruvate. ATP + Pyruvate <=> ADP + Phosphoenolpyruvate (R00200, EC 2.7.1.40). Catalysed by pyruvate kinase: pyk (R8Z50_07300).
* L-Methionine => S-Adenosyl-L-methionine. Orthophosphate + Diphosphate + S-Adenosyl-L-methionine <=> ATP + L-Methionine + H2O (R00177, EC 2.5.1.6). Catalysed by S-adenosylmethionine synthetase: metK (R8Z50_10060).
